seed.pwy93 in an organism or community that the file does not name
Subsystem of Methanothermobacter_A_sp_ (MetabioinfomicsLab/Sanguineti_2025_code), a genome-scale metabolic model of an organism or community that the file does not name. It holds 8 reactions and 3 genes.

1. glycine synthase (rxn00908_c0), EC 2.1.2.10
   NAD + Glycine + Tetrahydrofolate → CO2 + NADH + NH3 + 5-10-Methylenetetrahydrofolate  (cytosol)
   Genes: mca_mca_bin_63425_contig_85926_1991_780
   KEGG R01221; MetaNetX MNXR100330

2. pyruvate:pyruvate acetaldehydetransferase (decarboxylating) (rxn00003_c0), EC 2.2.1.6, 4.1.3.18
   2 Pyruvate + H+ → CO2 + ALCTT  (cytosol)
   Genes: mca_mca_bin_63425_contig_133388_1991_420 or mca_mca_bin_63425_contig_167499_1634_54
   KEGG R00006; MetaNetX MNXR106335

3. 2-Acetolactate pyruvate-lyase (carboxylating) (rxn02185_c0), EC 2.2.1.6, 4.1.3.18
   ALCTT + TPP ⇌ Pyruvate + 2-Hydroxyethyl-ThPP  (cytosol)
   Genes: mca_mca_bin_63425_contig_133388_1991_420 or mca_mca_bin_63425_contig_167499_1634_54
   KEGG R03050; MetaNetX MNXR107912

4. pyruvate:thiamin diphosphate acetaldehydetransferase (decarboxylating) (rxn00011_c0), EC 2.2.1.6, 4.1.3.18
   Pyruvate + H+ + TPP → CO2 + 2-Hydroxyethyl-ThPP  (cytosol)
   Genes: mca_mca_bin_63425_contig_133388_1991_420 or mca_mca_bin_63425_contig_167499_1634_54
   KEGG R00014; MetaNetX MNXR102428

5. (S)-2-Aceto-2-hydroxybutanoate pyruvate-lyase (carboxylating) (rxn03194_c0), EC 2.2.1.6, 4.1.3.18
   2-Hydroxyethyl-ThPP + 2-Oxobutyrate ⇌ TPP + 2-Aceto-2-hydroxybutanoate  (cytosol)
   Genes: mca_mca_bin_63425_contig_133388_1991_420 or mca_mca_bin_63425_contig_167499_1634_54

6. (S)-2-Acetolactate pyruvate-lyase (carboxylating) (rxn15491_c0), EC 2.2.1.6, 4.1.3.18
   TPP + (2S)-2-hydroxy-2-methyl-3-oxobutanoate ⇌ Pyruvate + 2-Hydroxyethyl-ThPP  (cytosol)
   Genes: mca_mca_bin_63425_contig_133388_1991_420 or mca_mca_bin_63425_contig_167499_1634_54

7. pyruvate:2-oxobutanoate acetaldehydetransferase (decarboxylating) (rxn08043_c0), EC 2.2.1.6, 4.1.3.18
   Pyruvate + H+ + 2-Oxobutyrate → CO2 + 2-Aceto-2-hydroxybutanoate  (cytosol)
   Genes: mca_mca_bin_63425_contig_133388_1991_420 or mca_mca_bin_63425_contig_167499_1634_54

8. pyruvate:pyruvate acetaldehydetransferase (decarboxylating) (rxn15021_c0), EC 2.2.1.6, 4.1.3.18
   2 Pyruvate + H+ → CO2 + (2S)-2-hydroxy-2-methyl-3-oxobutanoate  (cytosol)
   Genes: mca_mca_bin_63425_contig_133388_1991_420 or mca_mca_bin_63425_contig_167499_1634_54